Transport  Inner Membrane in Pseudomonas putida KT2440
Subsystem of iJN1411final (janisshin/fitPerturbData), a genome-scale metabolic model of Pseudomonas putida KT2440. It holds 205 reactions and 129 genes.

1. 2 5 diketo D gluconate transport via proton symport reversible periplasm (25DKGLCNt2rpp)
   2 5 diketo D gluconate [periplasm] + H [periplasm] <-> 2 5 diketo D gluconate [cytosol] + H [cytosol]

2. 2 ketogluconate transporter (2DHGLCNkt_tpp)
   2 Dehydro D gluconate [periplasm] + H [periplasm] -> 2 Dehydro D gluconate [cytosol] + H [cytosol]
   Genes: PP_3377

3. DHCINM transport via diffusion periplasm (34DHCINMtpp)
   3 4 Dihydroxy trans cinnamate [periplasm] <-> 3 4 Dihydroxy trans cinnamate [cytosol]

4. 3 4 Dihydroxy L phenylalanine transport (34DHPHEtpp)
   3 4 Dihydroxy L phenylalanine [periplasm] + H [periplasm] -> 3 4 Dihydroxy L phenylalanine [cytosol] + H [cytosol]

5. HIsovalerate symport periplasm (3MBt2pp)
   3 Methylbutanoic acid [periplasm] + H [periplasm] -> 3 Methylbutanoic acid [cytosol] + H [cytosol]

6. 3 oxoadipate MFS transporter (3OXOADPt_pp_)
   3 Oxoadipate [periplasm] + H [periplasm] <-> 3 Oxoadipate [cytosol] + H [cytosol]
   Genes: PP_1378

7. 3 4 dihidroxy benzoate reversible trasporter via proton symport (3_4DHBZ1t_pp_)
   3 4 Dihydroxybenzoate [periplasm] + H [periplasm] <-> 3 4 Dihydroxybenzoate [cytosol] + H [cytosol]
   Genes: PP_1376

8. 6 Hydroxy Nicotinic acid transport via proton symport periplasm (6HNACt1pp)
   6 Hydroxynicotinate [periplasm] + H [periplasm] <-> 6 Hydroxynicotinate [cytosol] + H [cytosol]
   Genes: PP_3940

9. 4 aminobutyrate transport in via proton symport periplasm (ABUTt2pp)
   4 Aminobutanoate [periplasm] + H [periplasm] -> 4 Aminobutanoate [cytosol] + H [cytosol]
   Genes: PP_4106 or PP_2543 or PP_2911 or PP_4756

10. acetoacetate transport via proton symport periplasm (ACACt2pp)
   Acetoacetate [periplasm] + H [periplasm] <-> Acetoacetate [cytosol] + H [cytosol]
   Genes: PP_3124

11. acetaldehyde reversible transport periplasm (ACALDtpp)
   Acetaldehyde [periplasm] <-> Acetaldehyde [cytosol]

12. citrate transport via sodium symport periplasm (ACONCt4pp)
   cis Aconitate [periplasm] + Sodium [periplasm] -> cis Aconitate [cytosol] + Sodium [cytosol]
   Genes: PP_1416 and PP_1417 and PP_1418

13. O Acetyl L serine export via facilitated transport (ACSERtpp)
   O Acetyl L serine [cytosol] -> O Acetyl L serine [periplasm]
   Genes: PP_2872

14. R acetoin transport via proton symport periplasm (ACTNtpp)
   R Acetoin [periplasm] + H [periplasm] -> R Acetoin [cytosol] + H [cytosol]

15. acetate reversible transport via proton symport periplasm (ACt2rpp)
   Acetate [periplasm] + H [periplasm] <-> Acetate [cytosol] + H [cytosol]

16. NaAcetate symport periplasm (ACt4pp)
   Acetate [periplasm] + Sodium [periplasm] -> Acetate [cytosol] + Sodium [cytosol]
   Genes: PP_1743

17. acetate transport in via proton symport (ACt5pp)
   Acetate [periplasm] + 2 H [periplasm] -> Acetate [cytosol] + 2 H [cytosol]
   Genes: PP_1188

18. adenine transport via proton symport reversible periplasm (ADEt2rpp)
   Adenine [periplasm] + H [periplasm] <-> Adenine [cytosol] + H [cytosol]
   Genes: PP_4653

19. GlcNAc anhMurNAc tripeptide transport in via proton symport periplasm (AGM3Pt2pp)
   N Acetyl D glucosamine anhydrous N Acetylmuramyl tripeptide [periplasm] + H [periplasm] -> N Acetyl D glucosamine anhydrous N Acetylmuramyl tripeptide [cytosol] + H [cytosol]
   Genes: PP_1355

20. GlcNAc anhMurNAc tetrapeptide transport in via proton symport periplasm (AGM4Pt2pp)
   N Acetyl D glucosamine anhydrous N Acetylmuramyl tetrapeptide [periplasm] + H [periplasm] -> N Acetyl D glucosamine anhydrous N Acetylmuramyl tetrapeptide [cytosol] + H [cytosol]
   Genes: PP_1355

21. GlcNAc anhMurNAc transport in via proton symport periplasm (AGMt2pp)
   N Acetyl D glucosamine anhydrous N Acetylmuramic acid [periplasm] + H [periplasm] -> N Acetyl D glucosamine anhydrous N Acetylmuramic acid [cytosol] + H [cytosol]
   Genes: PP_1355

22. copper transport in via permease no H (AGtpp)
   silver [periplasm] -> silver [cytosol]

23. 2 oxoglutarate reversible transport via symport periplasm (AKGt2rpp)
   2 Oxoglutarate [periplasm] + H [periplasm] <-> 2 Oxoglutarate [cytosol] + H [cytosol]
   Genes: PP_1400

24. L alanine transport in via proton symport periplasm (ALAt2pp)
   L Alanine [periplasm] + H [periplasm] -> L Alanine [cytosol] + H [cytosol]
   Genes: PP_4840

25. L alanine transport in via sodium symport periplasm (ALAt4pp)
   L Alanine [periplasm] + Sodium [periplasm] -> L Alanine [cytosol] + Sodium [cytosol]
   Genes: PP_0496

26. allantoin transport in via proton symport periplasm (ALLTNt2rpp)
   Allantoin [periplasm] + H [periplasm] <-> Allantoin [cytosol] + H [cytosol]
   Genes: PP_4309

27. Ampicilin transport periplasm (APCtpp)
   Ampicillin [periplasm] -> Ampicillin [cytosol]

28. arginineornithine antiporter periplasm (ARGORNt7pp)
   Ornithine [cytosol] + L Arginine [periplasm] <-> L Arginine [cytosol] + Ornithine [periplasm]
   Genes: PP_1002 or PP_1003

29. L lysine transport in via proton symport periplasm (ARGt2pp)
   L Arginine [periplasm] + H [periplasm] -> L Arginine [cytosol] + H [cytosol]
   Genes: PP_3727

30. arsenate ireversible transport via symport periplasm (ASO4t2rpp)
   arsenate [periplasm] + H [periplasm] -> arsenate [cytosol] + H [cytosol]
   Genes: PP_1373 or PP_4103

31. L aspartate transport in via proton symport periplasm (ASPt2pp)
   L Aspartate [periplasm] + H [periplasm] -> L Aspartate [cytosol] + H [cytosol]
   Genes: PP_0137

32. beta alanine transport in via proton symport periplasm (BALAt2pp)
   beta Alanine [periplasm] + H [periplasm] -> beta Alanine [cytosol] + H [cytosol]
   Genes: PP_4840 or PP_0284

33. R 3 Hydroxybutanoate transport via H symport (BHBtpp)
   R 3 Hydroxybutanoate [periplasm] + H [periplasm] -> R 3 Hydroxybutanoate [cytosol] + H [cytosol]
   Genes: PP_3074

34. R 3 Hydroxy acid transport diffusion C40 periplasm (RHA40tpp)
   R 3 Hydroxybutanoate [periplasm] <-> R 3 Hydroxybutanoate [cytosol]

35. biliverdin transport via diffusion periplasm to cytoplasm (BILIVERDtpp)
   Biliverdin [periplasm] <-> Biliverdin [cytosol]

36. butanediol pasive diffusion (BTDDtpp)
   R R 2 3 Butanediol [periplasm] <-> R R 2 3 Butanediol [cytosol]

37. Biotin transport via proton symport periplasm (BTNt2ipp)
   Biotin [periplasm] + H [periplasm] -> Biotin [cytosol] + H [cytosol]

38. Benzoate proton symport periplasm (BZt1pp)
   Benzoate [periplasm] + H [periplasm] <-> Benzoate [cytosol] + H [cytosol]
   Genes: PP_3165

39. benzoate transport in via proton symport 2H (BZt2_pp)
   Benzoate [periplasm] + 2 H [periplasm] -> Benzoate [cytosol] + 2 H [cytosol]
   Genes: PP_1188

40. catechol transport via diffusion periplasm (CATECHOLtpp)
   Catechol [periplasm] <-> Catechol [cytosol]

41. calcium sodium antiporter 11 (CAt6pp)
   Calcium [cytosol] + Sodium [periplasm] <-> Sodium [cytosol] + Calcium [periplasm]
   Genes: PP_0928

42. cadmium 2 transport in via permease no H (CD2tpp)
   Cadmium [periplasm] -> Cadmium [cytosol]

43. choline sodium cotransport (CHOLt4ipp)
   Choline [periplasm] + Sodium [periplasm] -> Choline [cytosol] + Sodium [cytosol]
   Genes: PP_5061 or PP_0229 or PP_3957 or PP_5374

44. Chorismate reversible transport via proton symport periplasm (CHORt2rpp)
   chorismate [periplasm] + H [periplasm] <-> chorismate [cytosol] + H [cytosol]

45. Cinnamic acid transport diffusion periplasm (CINNMtpp)
   trans Cinnamate [cytosol] <-> trans Cinnamate [periplasm]

46. citrate transport via sodium symport periplasm (CITt4pp)
   Citrate [periplasm] + Sodium [periplasm] -> Citrate [cytosol] + Sodium [cytosol]
   Genes: PP_1416 and PP_1417 and PP_1418

47. citrate transport in via proton symport (CITt_kt)
   Citrate [periplasm] + H [periplasm] <-> Citrate [cytosol] + H [cytosol]
   Genes: PP_2703 or PP_2057 or PP_0147

48. chloride transport out via proton antiport 21 periplasm (CLt3_2pp)
   H [cytosol] + 2 Chloride [periplasm] -> 2 Chloride [cytosol] + H [periplasm]
   Genes: PP_3959

49. Chloramphenicol transport via diffusion periplasm to cytosol (CMt2ppi)
   Chloramphenicol [periplasm] -> Chloramphenicol [cytosol]

50. CO2 transporter via diffusion periplasm (CO2tpp)
   CO2 [periplasm] <-> CO2 [cytosol]
   Genes: PP_s0001

51. cobalt transport in via permease no H (COBALT2tpp)
   Co2 [periplasm] -> Co2 [cytosol]
   Genes: PP_2955 or PP_1843

52. conyferyl alcohol transport via diffusion periplasm (CONFRLtpp)
   Coniferol [periplasm] <-> Coniferol [cytosol]

53. CO transporter via diffusion (COtpp)
   Carbon monoxide CO [cytosol] <-> Carbon monoxide CO [periplasm]
   Genes: PP_s0001

54. Creatine transport via proton symport reversible periplasm (CREATtpp)
   Creatine [periplasm] + H [periplasm] <-> Creatine [cytosol] + H [cytosol]
   Genes: PP_3666

55. chromite transport periplasm to cytoplasm (CRO2tpp)
   chromite [periplasm] -> chromite [cytosol]

56. Cretinine transport via proton symport reversible periplasm (CRTNtpp)
   Creatinine [periplasm] + H [periplasm] <-> Creatinine [cytosol] + H [cytosol]

57. cytosine transport in via proton symport periplasm (CSNt2pp)
   Cytosine [periplasm] + H [periplasm] -> Cytosine [cytosol] + H [cytosol]
   Genes: PP_3187

58. copper transport in via permease no H (CU2tpp)
   Cu2 [periplasm] -> Cu2 [cytosol]

59. copper transport in via permease no H (CUtpp)
   Cu [periplasm] -> Cu [cytosol]

60. Cyanate transport via proton symport periplasm (CYANt2pp)
   Hydrogen cyanide CHN [periplasm] + H [periplasm] -> Hydrogen cyanide CHN [cytosol] + H [cytosol]
   Genes: PP_3751 or PP_0970

61. L cysteine export via facilitated transport (CYStpp)
   L Cysteine [cytosol] -> L Cysteine [periplasm]
   Genes: PP_2872

62. D alanine transport in via proton symport periplasm (DALAt2pp)
   D Alanine [periplasm] + H [periplasm] -> D Alanine [cytosol] + H [cytosol]
   Genes: PP_4840

63. DOPA transport periplasm (DOPAtpp)
   Dopamine [periplasm] <-> Dopamine [cytosol]

64. D phenylalanine reversible transport via proton symport periplasm (DPHEt2rpp)
   H [periplasm] + D Phenylalanine [periplasm] <-> H [cytosol] + D Phenylalanine [cytosol]

65. D serine transport in via proton symport periplasm (DSERt2pp)
   H [periplasm] + D Serine [periplasm] -> H [cytosol] + D Serine [cytosol]
   Genes: PP_4840

66. D tyrosine reversible transport via proton symport periplasm (DTYRt2rpp)
   H [periplasm] + D Tyrosine [periplasm] <-> H [cytosol] + D Tyrosine [cytosol]

67. D lactate transport via proton symport periplasm (D_LACt2pp)
   H [periplasm] + D Lactate [periplasm] <-> H [cytosol] + D Lactate [cytosol]
   Genes: PP_4735

68. ethanolamine transport in via proton symport (ETHAt2pp)
   Ethanolamine [periplasm] + H [periplasm] -> Ethanolamine [cytosol] + H [cytosol]
   Genes: PP_0544

69. ethanol reversible transport via diffusion periplasm (ETOHtrpp)
   Ethanol [periplasm] <-> Ethanol [cytosol]
   Genes: PP_s0001

70. formaldehyde transport via diffusion periplasm (FALDtpp)
   Formaldehyde [periplasm] <-> Formaldehyde [cytosol]

71. Ferribactin ABC system cytoplasm to periplasm (FBACabcpp)
   ATP [cytosol] + ferribactin Pputida KT2440 specific [cytosol] + H2O [cytosol] -> ADP [cytosol] + H [cytosol] + Phosphate [cytosol] + ferribactin Pputida KT2440 specific [periplasm]
   Genes: PP_4216

72. ferulate transport via diffusion periplasm (FERtpp)
   Ferulate [periplasm] <-> Ferulate [cytosol]

73. formate transport via proton symport uptake only periplasm (FORt2pp)
   Formate [periplasm] + H [periplasm] -> Formate [cytosol] + H [cytosol]
   Genes: PP_1156

74. Fumarate transport via proton symport 2 H periplasm (FUMt2_2pp)
   Fumarate [periplasm] + 2 H [periplasm] -> Fumarate [cytosol] + 2 H [cytosol]
   Genes: PP_1188

75. sn glycerol 3 phosphoethanolamine transport via ABC system periplasm (G3PEabcpp)
   ATP [cytosol] + H2O [cytosol] + sn Glycero 3 phosphoethanolamine [periplasm] -> ADP [cytosol] + sn Glycero 3 phosphoethanolamine [cytosol] + H [cytosol] + Phosphate [cytosol]

76. sn glycerol 3 phosphoglycerol transport via ABC system periplasm (G3PGabcpp)
   ATP [cytosol] + H2O [cytosol] + Glycerophosphoglycerol [periplasm] -> ADP [cytosol] + Glycerophosphoglycerol [cytosol] + H [cytosol] + Phosphate [cytosol]

77. D galactarte transport via proton symport reversible periplasm (GALCTt2rpp)
   D Galactarate [periplasm] + H [periplasm] <-> D Galactarate [cytosol] + H [cytosol]
   Genes: PP_3600 or PP_4758 or PP_1710

78. D galacturonate transport via proton symport reversible periplasm (GALURt2rpp)
   D Galacturonate [periplasm] + H [periplasm] <-> D Galacturonate [cytosol] + H [cytosol]
   Genes: PP_1167 and PP_1169 and PP_1168

79. GAproton symport transport (GAt2pp)
   Gallic acid [periplasm] + H [periplasm] <-> Gallic acid [cytosol] + H [cytosol]
   Genes: PP_2519

80. Glycaldehyde transport via ABC system periplasm (GCALDtabcpp)
   ATP [cytosol] + H2O [cytosol] + Glycolaldehyde [periplasm] -> ADP [cytosol] + Glycolaldehyde [cytosol] + H [cytosol] + Phosphate [cytosol]
   Genes: PP_2673 and PP_2676

81. D gluconate transport via proton symport reversible periplasm (GLCNt2rpp)
   D Gluconate [periplasm] + H [periplasm] <-> D Gluconate [cytosol] + H [cytosol]
   Genes: PP_3417 or PP_0652

82. D glucarate transport via proton symport reversible periplasm (GLCRt2rpp)
   D Glucarate [periplasm] + H [periplasm] <-> D Glucarate [cytosol] + H [cytosol]
   Genes: PP_3600 or PP_4758 or PP_1710

83. D glucuronate transport via proton symport reversible periplasm (GLCURt2rpp)
   D Glucuronate [periplasm] + H [periplasm] <-> D Glucuronate [cytosol] + H [cytosol]
   Genes: PP_1167 and PP_1169 and PP_1168

84. Glutarate reversible transport via symport periplasm (GLUTARt2rpp)
   Glutarate [periplasm] + H [periplasm] <-> Glutarate [cytosol] + H [cytosol]
   Genes: PP_1400

85. L glutamate transport via proton symport reversible periplasm (GLUt2pp)
   L Glutamate [periplasm] + H [periplasm] -> L Glutamate [cytosol] + H [cytosol]
   Genes: PP_0137

86. Naglutamate symport periplasm (GLUt4pp)
   L Glutamate [periplasm] + Sodium [periplasm] -> L Glutamate [cytosol] + Sodium [cytosol]
   Genes: PP_0996

87. Glyceraldehyde facilitated diffusion periplasm (GLYALDtpp)
   D Glyceraldehyde [periplasm] <-> D Glyceraldehyde [cytosol]
   Genes: PP_1076

88. Glycine betaine transport via proton symport periplasm (GLYBt2pp)
   Glycine betaine [periplasm] + H [periplasm] -> Glycine betaine [cytosol] + H [cytosol]
   Genes: PP_2914

89. Betaine transport sodium symport (GLYBti4pp)
   Glycine betaine [periplasm] + Sodium [periplasm] -> Glycine betaine [cytosol] + Sodium [cytosol]
   Genes: PP_0229 or PP_5061 or PP_3957 or PP_5374

90. D glycerate transport via proton symport reversible periplasm (GLYCAt2rpp)
   R Glycerate [periplasm] + H [periplasm] <-> R Glycerate [cytosol] + H [cytosol]
   Genes: PP_3600

91. glycolate transport via proton symport reversible periplasm (GLYCLTt2rpp)
   Glycolate [periplasm] + H [periplasm] <-> Glycolate [cytosol] + H [cytosol]
   Genes: PP_4735

92. glycolate transport via sodium symport periplasm (GLYCLTt4pp)
   Glycolate [periplasm] + Sodium [periplasm] -> Glycolate [cytosol] + Sodium [cytosol]
   Genes: PP_1743

93. glycerol transport via channel periplasm (GLYCtpp)
   Glycerol [cytosol] <-> Glycerol [periplasm]
   Genes: PP_1076

94. glycine transport in via proton symport periplasm (GLYt2pp)
   Glycine [periplasm] + H [periplasm] -> Glycine [cytosol] + H [cytosol]
   Genes: PP_4840

95. glycine transport in via sodium symport periplasm (GLYt4pp)
   Glycine [periplasm] + Sodium [periplasm] -> Glycine [cytosol] + Sodium [cytosol]
   Genes: PP_0496

96. guanine transport in via proton symport periplasm (GUAt2pp)
   Guanine [periplasm] + H [periplasm] -> Guanine [cytosol] + H [cytosol]
   Genes: PP_4290 or PP_4284

97. H2O transport via diffusion periplasm (H2Otpp)
   H2O [periplasm] <-> H2O [cytosol]
   Genes: PP_4282 or PP_s0001

98. h2s transport periplasm (H2St1pp)
   Hydrogen sulfide [cytosol] -> Hydrogen sulfide [periplasm]

99. S 3 Hydroxyacetylthio acid transport diffusion C40 periplasm (HAT40tpp)
   3 Hydroxy 4 acetylthiobutanoic acid [periplasm] <-> 3 Hydroxy 4 acetylthiobutanoic acid [cytosol]

100. mercury Hg2 transport via diffusion periplasm to cytoplasm (HG2tppi)
   Hg2 [periplasm] -> Hg2 [cytosol]

101. Homogentisate transport in via proton symport periplam (HGENTISt2pp)
   H [periplasm] + Homogentisate [periplasm] -> H [cytosol] + Homogentisate [cytosol]

102. L histidine reversible transport via proton symport periplasm (HISt2rpp)
   H [periplasm] + L Histidine [periplasm] <-> H [cytosol] + L Histidine [cytosol]
   Genes: PP_0927 or PP_4492

103. hypoxanthine transport in via proton symport periplasm (HXANt2pp)
   H [periplasm] + Hypoxanthine [periplasm] -> H [cytosol] + Hypoxanthine [cytosol]
   Genes: PP_4284

104. citrate transport via sodium symport periplasm (ICITt4pp)
   Isocitrate [periplasm] + Sodium [periplasm] -> Isocitrate [cytosol] + Sodium [cytosol]
   Genes: PP_1416 and PP_1417 and PP_1418

105. isocitrate transport in via proton symport (ICITt_kt)
   H [periplasm] + Isocitrate [periplasm] <-> H [cytosol] + Isocitrate [cytosol]
   Genes: PP_2057 or PP_0147 or PP_2703

106. L isoleucine reversible transport via proton symport periplasm (ILEt2rpp)
   H [periplasm] + L Isoleucine [periplasm] <-> H [cytosol] + L Isoleucine [cytosol]
   Genes: PP_4184

107. Indole transport diffusion irreversible (INDOLEtpp)
   Indole [periplasm] -> Indole [cytosol]

108. L leucine reversible transport via proton symport periplasm (LEUt2rpp)
   H [periplasm] + L Leucine [periplasm] <-> H [cytosol] + L Leucine [cytosol]
   Genes: PP_4184

109. L lactate reversible transport via proton symport periplasm (L_LACt2rpp)
   H [periplasm] + L Lactate [periplasm] <-> H [cytosol] + L Lactate [cytosol]
   Genes: PP_4735

110. Malate transport via proton symport 2 H periplasm (MALt2_2pp)
   2 H [periplasm] + L Malate [periplasm] -> 2 H [cytosol] + L Malate [cytosol]
   Genes: PP_1188 or PP_2056 or PP_2255

111. cytosine transport in via proton symport periplasm (MCSNtpp)
   5 Methylcytosine [periplasm] + H [periplasm] -> 5 Methylcytosine [cytosol] + H [cytosol]
   Genes: PP_3187

112. Methanol reversible transport via diffusion periplasm (MEOHtrpp)
   Methanol [periplasm] <-> Methanol [cytosol]
   Genes: PP_s0001

113. D methionine transport via ABC system periplasm (METD2abcpp)
   ATP [cytosol] + H2O [cytosol] + D methionine [periplasm] -> D methionine [cytosol] + ADP [cytosol] + H [cytosol] + Phosphate [cytosol]
   Genes: (PP_0113 and PP_0114 and PP_0112) or (PP_0219 and PP_0220 and PP_0221)

114. magnesium 2 transport in via diffusion (MG2tpp)
   magnesium [periplasm] -> magnesium [cytosol]
   Genes: PP_4471 or PP_1843

115. S methylmethionine permease periplasm (MMETt2pp)
   H [periplasm] + S Methyl L methionine [periplasm] -> H [cytosol] + S Methyl L methionine [cytosol]
   Genes: PP_0660

116. passive diffusion (M_XYLtpp)
   m Xylene [periplasm] <-> m Xylene [cytosol]

117. Nicotinic acid transport via proton symport periplasm (NACt1pp)
   H [periplasm] + Nicotinate [periplasm] <-> H [cytosol] + Nicotinate [cytosol]
   Genes: PP_3940

118. sodium proton antiporter HNA is 15 periplasm (NAt3_1p5pp)
   2 Sodium [cytosol] + 3 H [periplasm] -> 3 H [cytosol] + 2 Sodium [periplasm]
   Genes: PP_4031

119. sodium proton antiporter HNA is 11 periplasm (NAt3_1pp)
   Sodium [cytosol] + H [periplasm] <-> H [cytosol] + Sodium [periplasm]
   Genes: PP_1587 or PP_4974

120. sodium proton antiporter HNA is 2 periplasm (NAt3_2pp)
   Sodium [cytosol] + 2 H [periplasm] -> 2 H [cytosol] + Sodium [periplasm]
   Genes: PP_1132 or PP_3958

121. sodium transport out via proton antiport cytoplasm to periplasm (NAt3pp)
   Sodium [cytosol] + H [periplasm] -> H [cytosol] + Sodium [periplasm]
   Genes: PP_2230 and PP_2229 and PP_2228 and PP_2227 and PP_2226 and PP_2225

122. ammonia transport out via proton antiport (NH4t3pp)
   Ammonium [cytosol] + H [periplasm] -> H [cytosol] + Ammonium [periplasm]
   Genes: PP_5066

123. ammonia reversible transport periplasm (NH4tpp)
   Ammonium [periplasm] <-> Ammonium [cytosol]
   Genes: PP_5233 or PP_2106

124. nickel 2 transport in via permease no H (NI2tpp)
   nickel [periplasm] -> nickel [cytosol]
   Genes: PP_1843

125. nitrite transport in via proton symport reversible periplasm (NO2t2rpp)
   H [periplasm] + Nitrite [periplasm] <-> H [cytosol] + Nitrite [cytosol]
   Genes: PP_1156 or PP_2092

126. nitrate transport in via proton symport periplasm (NO3t2pp)
   H [periplasm] + Nitrate [periplasm] -> H [cytosol] + Nitrate [cytosol]
   Genes: PP_2092

127. NO transport diffusion (NOtpp)
   Nitric oxide NO [periplasm] <-> Nitric oxide NO [cytosol]

128. o2 transport via diffusion periplasm (O2tpp)
   O2 [periplasm] <-> O2 [cytosol]
   Genes: PP_s0001

129. oxaloacetate transport periplasm (OAAt2_2pp)
   2 H [periplasm] + Oxaloacetate [periplasm] -> 2 H [cytosol] + Oxaloacetate [cytosol]
   Genes: PP_1188

130. Orotate transport via proton symport 2 H periplasm (OROTt2_2pp)
   2 H [periplasm] + Orotate [periplasm] -> 2 H [cytosol] + Orotate [cytosol]
   Genes: PP_2056 or PP_2255

131. OxalateH antiporter periplasm (OXAtpp)
   H [cytosol] + Oxalate [periplasm] <-> Oxalate [cytosol] + H [periplasm]

132. methyltoluene passive diffusion (O_XYLtppi)
   o methyltoluene [periplasm] -> o methyltoluene [cytosol]

133. Phenylacetic acid transport via sodium symport MSF (PACt3)
   Sodium [periplasm] + Phenylacetic acid [periplasm] <-> Sodium [cytosol] + Phenylacetic acid [cytosol]
   Genes: PP_3272

134. Lead transport diffusion (PB2tpp)
   Pb2 [periplasm] -> Pb2 [cytosol]

135. protoheme transport via ABC system periplasm to cytosol (PHEME2abcpp)
   ATP [cytosol] + H2O [cytosol] + Protoheme [periplasm] -> ADP [cytosol] + H [cytosol] + Protoheme [cytosol] + Phosphate [cytosol]
   Genes: PP_4689 and PP_4687 and PP_4688 and PP_4686

136. L phenylalanine reversible transport via proton symport periplasm (PHEt2rpp)
   H [periplasm] + L Phenylalanine [periplasm] <-> H [cytosol] + L Phenylalanine [cytosol]
   Genes: PP_4492 or PP_4495 or PP_0927

137. phenylpyruvate transport in via proton symport (PHPYRtpp)
   H [periplasm] + Phenylpyruvate [periplasm] <-> H [cytosol] + Phenylpyruvate [cytosol]

138. phosphate reversible transport via symport periplasm (PIt2rpp)
   H [periplasm] + Phosphate [periplasm] <-> H [cytosol] + Phosphate [cytosol]
   Genes: PP_1373 or PP_4103

139. phosphate transport inout via three Na symporter periplasm (PIt7pp)
   3 Sodium [periplasm] + Phosphate [periplasm] <-> 3 Sodium [cytosol] + Phosphate [cytosol]
   Genes: PP_0145 Closed in the default model.

140. Pantothenate sodium symporter periplasm (PNTOt4pp)
   Sodium [periplasm] + R Pantothenate [periplasm] -> Sodium [cytosol] + R Pantothenate [cytosol]
   Genes: PP_4524

141. NaPropionate symporter periplasm (PPAt4pp)
   Sodium [periplasm] + Propionate n C30 [periplasm] -> Sodium [cytosol] + Propionate n C30 [cytosol]

142. pyrrolo quinoline quinone transport inner membrane (PQQH2tpp)
   Reduced pyrroloquinoline quinone [cytosol] <-> Reduced pyrroloquinoline quinone [periplasm]

143. pyrrolo quinoline quinone transport inner membrane (PQQtpp)
   Pyrroloquinoline quinone [cytosol] <-> Pyrroloquinoline quinone [periplasm]

144. L proline transport in via proton symport periplam (PROt2pp)
   H [periplasm] + L Proline [periplasm] -> H [cytosol] + L Proline [cytosol]
   Genes: PP_2914 or PP_5031 or PP_1059

145. NaProline L symporter periplasm (PROt4pp)
   Sodium [periplasm] + L Proline [periplasm] -> Sodium [cytosol] + L Proline [cytosol]
   Genes: PP_4946

146. putrescine transport in via proton symport (PTRCt2pp)
   H [periplasm] + Putrescine [periplasm] -> H [cytosol] + Putrescine [cytosol]
   Genes: PP_1229 or PP_2586 or PP_2802

147. pyridoxamine import (PYDAMtpp)
   Pyridoxamine [periplasm] -> Pyridoxamine [cytosol]

148. pyruvate reversible transport via proton symport periplasm (PYRt2rpp)
   H [periplasm] + Pyruvate [periplasm] <-> H [cytosol] + Pyruvate [cytosol]

149. p methyltoluene passive diffusion (P_XYLtppi)
   p methyltoluene [periplasm] -> p methyltoluene [cytosol]

150. Quinateproton symport transport (QUINtpp)
   H [periplasm] + Quinate [periplasm] <-> H [cytosol] + Quinate [cytosol]
   Genes: PP_2553

151. R 3 Hydroxy acid transport diffusion C100 periplasm (RHA100tpp)
   R 3 hydroxydecanoic acid [periplasm] <-> R 3 hydroxydecanoic acid [cytosol]

152. R 3 Hydroxy acid transport diffusion C101 periplasm (RHA101tpp)
   R 3 Hydroxy 4Z decenic acid [periplasm] <-> R 3 Hydroxy 4Z decenic acid [cytosol]

153. R 3 Hydroxy acid transport diffusion C120 periplasm (RHA120tpp)
   R 3 Hydroxydodecanoic acid [periplasm] <-> R 3 Hydroxydodecanoic acid [cytosol]

154. R 3 Hydroxy acid transport diffusion C121d6 periplasm (RHA121d6tpp)
   R 3 Hydroxydodecanoic 6 en acid [periplasm] <-> R 3 Hydroxydodecanoic 6 en acid [cytosol]

155. R 3 Hydroxy acid transport diffusion C121 periplasm (RHA121tpp)
   R 3 Hydroxydodecanoic 5 en acid [periplasm] <-> R 3 Hydroxydodecanoic 5 en acid [cytosol]

156. R 3 Hydroxy acid transport diffusion C140 periplasm (RHA140tpp)
   R 3 Hydroxytetradecanoic acid [periplasm] <-> R 3 Hydroxytetradecanoic acid [cytosol]

157. R 3 Hydroxy acid transport diffusion C141 periplasm (RHA141d5tpp)
   R 3 hydroxy 5Z tetradecenic acid [periplasm] <-> R 3 hydroxy 5Z tetradecenic acid [cytosol]

158. R 3 Hydroxy acid transport diffusion C141 periplasm (RHA141tpp)
   R 3 hydroxy cis myristol 7 en [periplasm] <-> R 3 hydroxy cis myristol 7 en [cytosol]

159. R 3 Hydroxy acid transport diffusion C142 periplasm (RHA142tpp)
   R 3 hydroxy 5Z 8Z tetradecedienic acid [periplasm] <-> R 3 hydroxy 5Z 8Z tetradecedienic acid [cytosol]

160. R 3 Hydroxy acid transport diffusion C160 periplasm (RHA160tpp)
   R 3 Hydroxyhexadecanoic acid [periplasm] <-> R 3 Hydroxyhexadecanoic acid [cytosol]

161. R 3 Hydroxy acid transport diffusion C50 periplasm (RHA50tpp)
   R 3 Hydroxypentanoic acid [periplasm] <-> R 3 Hydroxypentanoic acid [cytosol]

162. R 3 Hydroxy acid transport diffusion C60 periplasm (RHA60tpp)
   R 3 hydroxyhexanoic acid [periplasm] <-> R 3 hydroxyhexanoic acid [cytosol]

163. R 3 Hydroxy acid transport diffusion C70 periplasm (RHA70tpp)
   R 3 hydroxyheptanoic acid [periplasm] <-> R 3 hydroxyheptanoic acid [cytosol]

164. R 3 Hydroxy acid transport diffusion C80 periplasm (RHA80tpp)
   R 3 hydroxyoctanoic acid [periplasm] <-> R 3 hydroxyoctanoic acid [cytosol]

165. R 3 Hydroxy acid transport diffusion C90 periplasm (RHA90tpp)
   R 3 hydroxynonanoic acid [periplasm] <-> R 3 hydroxynonanoic acid [cytosol]

166. R 3 Hydroxyphenyl acid transport diffusion C100 periplasm (RHAP100tpp)
   R 3 Hydroxy 10 phenyldecanoic acid [periplasm] <-> R 3 Hydroxy 10 phenyldecanoic acid [cytosol]

167. R 3 Hydroxyphenyl acid transport diffusion C40 periplasm (RHAP40tpp)
   R 3 Hydroxyphenylbutanoic acid [periplasm] <-> R 3 Hydroxyphenylbutanoic acid [cytosol]

168. R 3 Hydroxyphenyl acid transport diffusion C50 periplasm (RHAP50tpp)
   R 3 Hydroxy 5 phenylpentanoic acic [periplasm] <-> R 3 Hydroxy 5 phenylpentanoic acic [cytosol]

169. R 3 Hydroxyphenyl acid transport diffusion C60 periplasm (RHAP60tpp)
   R 3 Hydroxy 6 phenylhexanoic acid [periplasm] <-> R 3 Hydroxy 6 phenylhexanoic acid [cytosol]

170. R 3 Hydroxyphenyl acid transport diffusion C70 periplasm (RHAP70tpp)
   R 3 Hydroxy 7 phenylheptanoic acid [periplasm] <-> R 3 Hydroxy 7 phenylheptanoic acid [cytosol]

171. R 3 Hydroxyphenyl acid transport diffusion C80 periplasm (RHAP80tpp)
   R 3 Hydroxy 8 phenyloctanoic acid [periplasm] <-> R 3 Hydroxy 8 phenyloctanoic acid [cytosol]

172. R 3 Hydroxyphenyl acid transport diffusion C90 periplasm (RHAP90tpp)
   R 3 Hydroxy 9 phenylnonanoic acid [periplasm] <-> R 3 Hydroxy 9 phenylnonanoic acid [cytosol]

173. R 3 Hydroxyacetylthio acid transport diffusion C40 periplasm (RHAT40tpp)
   R 3 Hydroxy 4 acetylthiobutanoic acid [periplasm] <-> R 3 Hydroxy 4 acetylthiobutanoic acid [cytosol]

174. R 3 Hydroxyacetylthio acid transport diffusion C60 periplasm (RHAT60tpp)
   R 3 Hydroxy 6acetylthiohexanoic acid [periplasm] <-> R 3 Hydroxy 6acetylthiohexanoic acid [cytosol]

175. antimonite ireversible transport via symport periplasm (SBO3rt2pp)
   H [periplasm] + antimonite [periplasm] -> H [cytosol] + antimonite [cytosol]

176. L serine reversible transport via proton symport periplasm (SERt2rpp)
   H [periplasm] + L Serine [periplasm] <-> H [cytosol] + L Serine [cytosol]
   Genes: PP_3589

177. L serine via sodium symport periplasm (SERt4pp)
   Sodium [periplasm] + L Serine [periplasm] -> Sodium [cytosol] + L Serine [cytosol]
   Genes: PP_2443

178. shikimate transport in via proton symport periplasm (SKMt2pp)
   H [periplasm] + Shikimate [periplasm] -> H [cytosol] + Shikimate [cytosol]
   Genes: PP_2553

179. SO2 transport via diffusion periplasm (SO2tpp)
   sulfur dioxide [periplasm] <-> sulfur dioxide [cytosol]
   Genes: PP_s0001

180. sulfate transport in via proton symport periplasm to cytoplasm (SO4t2pp)
   H [periplasm] + Sulfate [periplasm] -> H [cytosol] + Sulfate [cytosol]
   Genes: PP_0718 or PP_1407

181. sulfate transport via sodium symport (SO4t4pp_1)
   Sodium [periplasm] + Sulfate [periplasm] -> Sodium [cytosol] + Sulfate [cytosol]
   Genes: PP_3931

182. succinate transport via proton symport 2 H periplasm (SUCCt2_2pp)
   2 H [periplasm] + Succinate [periplasm] -> 2 H [cytosol] + Succinate [cytosol]
   Genes: PP_1188 or PP_2056 or PP_2255

183. T4HCINNM transport via diffusion periplasm (T4HCINNMtpp)
   trans 4 Hydroxycinnamate [periplasm] <-> trans 4 Hydroxycinnamate [cytosol]

184. Thiocyanate transport via diffusion periplasm to periplasm (TCYNTtpp)
   Thiocyanate CNS [periplasm] <-> Thiocyanate CNS [cytosol]
   Genes: PP_s0001

185. thymine transport out via proton antiport periplasm (THYMt4pp)
   H [periplasm] + Thymine [periplasm] -> H [cytosol] + Thymine [cytosol]
   Genes: PP_4035

186. Trinitrotoluene transport via diffusion periplasm to cytosol irreversible (TNTtpp)
   2 4 6 Trinitrotoluene [periplasm] -> 2 4 6 Trinitrotoluene [cytosol]

187. Toluene transport via diffusion (TOLtppi)
   Toluene [periplasm] -> Toluene [cytosol]

188. L tryptophan reversible transport via proton symport periplasm (TRPt2rpp)
   H [periplasm] + L Tryptophan [periplasm] <-> H [cytosol] + L Tryptophan [cytosol]
   Genes: PP_0927 or PP_4492

189. Tetracycline transport (TTRCYCt2pp)
   H [periplasm] + tetracycline [periplasm] -> H [cytosol] + tetracycline [cytosol]

190. L tyrosine reversible transport via proton symport periplasm (TYRt2rpp)
   H [periplasm] + L Tyrosine [periplasm] <-> H [cytosol] + L Tyrosine [cytosol]
   Genes: PP_4492 or PP_4495 or PP_0927

191. 4 hydroxy benzoate reversible transport via proton symport periplasm (UHBZ1t_pp_)
   4 Hydroxybenzoate [periplasm] + H [periplasm] <-> 4 Hydroxybenzoate [cytosol] + H [cytosol]
   Genes: PP_1376

192. uracil transport in via proton symport periplasm (URAt2pp)
   H [periplasm] + Uracil [periplasm] -> H [cytosol] + Uracil [cytosol]
   Genes: PP_0745 or PP_4290 or PP_3992 or PP_4643

193. urea reversible transport via proton symport 2 H (UREA2t2pp)
   2 H [periplasm] + Urea [periplasm] -> 2 H [cytosol] + Urea [cytosol]
   Genes: PP_4302

194. Urea transport via facilitate diffusion periplasm (UREAtpp)
   Urea [periplasm] <-> Urea [cytosol]
   Genes: PP_1076

195. uridine transport in via proton symport reversible periplasm (URIt2rpp)
   H [periplasm] + Uridine [periplasm] <-> H [cytosol] + Uridine [cytosol]

196. L valine reversible transport via proton symport periplasm (VALt2rpp)
   H [periplasm] + L Valine [periplasm] <-> H [cytosol] + L Valine [cytosol]
   Genes: PP_4184

197. Vanillateproton symport transport (VANKpp)
   H [periplasm] + Vanillate [periplasm] <-> H [cytosol] + Vanillate [cytosol]
   Genes: PP_3740

198. Vanillinproton symport transport (VNLNpp)
   H [periplasm] + Vanillin [periplasm] <-> H [cytosol] + Vanillin [cytosol]
   Genes: PP_3740

199. xanthine transport in via proton symport periplasm (XANt2pp)
   H [periplasm] + Xanthine [periplasm] -> H [cytosol] + Xanthine [cytosol]
   Genes: PP_3992 or PP_0745 or PP_4290 or PP_4643

200. L homoserineserine efflux via proton symport (HOMt2pp)
   L Homoserine [cytosol] + H [periplasm] -> H [cytosol] + L Homoserine [periplasm]
   Genes: PP_2239

201. L homoserine via proton symport (HOMtpp)
   H [periplasm] + L Homoserine [periplasm] -> H [cytosol] + L Homoserine [cytosol]

202. potassium transport in via proton symport periplasm (Kt2pp)
   H [periplasm] + potassium [periplasm] -> H [cytosol] + potassium [cytosol]
   Genes: PP_1200 or (PP_0065 and PP_3953) or (PP_0065 and PP_4507)

203. potassium transport out via proton antiport periplasm (Kt3pp)
   potassium [cytosol] + H [periplasm] -> H [cytosol] + potassium [periplasm]
   Genes: PP_5246 or PP_5066 or (PP_2230 and PP_2229 and PP_2228 and PP_2227 and PP_2226 and PP_2225) or PP_0713 or PP_3311

204. L threonine efflux transport via proton antiport periplasm (THRt2pp)
   L Threonine [cytosol] + H [periplasm] -> H [cytosol] + L Threonine [periplasm]
   Genes: PP_2239

205. L threonine via sodium symport periplasm (THRt4pp)
   Sodium [periplasm] + L Threonine [periplasm] -> Sodium [cytosol] + L Threonine [cytosol]
   Genes: PP_2443

Genes: PP_3377, PP_1378, PP_1376, PP_3940, PP_4106, PP_2543, PP_2911, PP_4756, PP_3124, PP_1416, PP_1417, PP_1418, PP_2872, PP_1743, PP_1188, PP_4653, PP_1355, PP_1400, PP_4840, PP_0496, PP_4309, PP_1002, PP_1003, PP_3727, PP_1373, PP_4103, PP_0137, PP_0284, PP_3074, PP_3165, PP_0928, PP_5061, PP_0229, PP_3957, PP_5374, PP_2703, PP_2057, PP_0147, PP_3959, PP_s0001, PP_2955, PP_1843, PP_3666, PP_3187, PP_3751, PP_0970, PP_4735, PP_0544, PP_4216, PP_1156, PP_3600, PP_4758, PP_1710, PP_1167, PP_1169, PP_1168, PP_2519, PP_2673, PP_2676, PP_3417, PP_0652, PP_0996, PP_1076, PP_2914, PP_4290, PP_4284, PP_4282, PP_0927, PP_4492, PP_2239, PP_4184, PP_1200, PP_0065, PP_3953, PP_4507, PP_5246, PP_5066, PP_2230, PP_2229, PP_2228, PP_2227, PP_2226, PP_2225, PP_0713, PP_3311, PP_2056, PP_2255, PP_0113, PP_0114, PP_0112, PP_0219, PP_0220, PP_0221, PP_4471, PP_0660, PP_4031, PP_1587, PP_4974, PP_1132, PP_3958, PP_5233, PP_2106, PP_2092, PP_3272, PP_4689, PP_4687, PP_4688, PP_4686, PP_4495, PP_0145, PP_4524, PP_5031, PP_1059, PP_4946, PP_1229, PP_2586, PP_2802, PP_2553, PP_3589, PP_2443, PP_0718, PP_1407, PP_3931, PP_4035, PP_0745, PP_3992, PP_4643, PP_4302, PP_3740